Path2Models BMID000000141784: Zeatin biosynthesis
Organism: Legionella pneumophila subsp. pneumophila ATCC 43290
1 reaction and 1 gene.
The model assigns no subsystems; reactions are grouped by the KEGG pathway of their KEGG reaction, so a group may be only a fragment of its pathway. Arrows are two-way because the pipeline did not curate directions.

reaction | equation | compartment | EC | gene rule | PMID
delta2-isopentenyl-diphosphate:tRNA isopentenyltransferase | Dimethylallyl diphosphate + polynucleotide ⇌ diphosphate(3-) + tRNA containing 6-isopentenyladenosine | intracellular | 2.5.1.75, 2.5.1.8 | lp12_2689 | -